One subsystem of AGORA 1.03 Citrobacter freundii ATCC 8090 = MTCC 1658, a genome-scale metabolic model of Citrobacter freundii ATCC 8090 = MTCC 1658: 30 reactions and 23 genes.

reaction | equation | compartment | EC | gene rule | PMID
4-amino-4-deoxychorismate synthase | chorismate + L-glutamine → 4-amino-4-deoxychorismate + L-glutamate(1-) | cytosol | 2.6.1.85 | 1006003.3.peg.1744 or 1006003.3.peg.4307 | -
4-aminobenzoate synthase | 4-amino-4-deoxychorismate → 4-Aminobenzoate + proton + pyruvate | cytosol | 4.1.3.38 | 1006003.3.peg.1744 or 1006003.3.peg.4307 | -
dihydropteroate synthase | 2-Amino-4-hydroxy-6-hydroxymethyl-7,8-dihydropteridine + 4-Aminobenzoate → Dihydropteroate + Water | cytosol | - | g.23271.CDS.3948 | -
dihydrofolate synthase | ATP + Dihydropteroate + L-glutamate(1-) → ADP + 7,8-Dihydrofolate + proton + hydrogenphosphate | cytosol | 6.3.2.12, 6.3.2.17 | 1006003.3.peg.2622 | -
dihydrofolate reductase | 7,8-Dihydrofolate + Nicotinamide adenine dinucleotide phosphate ⇌ Folate + Nicotinamide adenine dinucleotide phosphate - reduced | cytosol | - | ((g.23271.CDS.605)) or ((g.23271.CDS.1494)) | -
Dihydrofolate Reductase | 7,8-Dihydrofolate + proton + Nicotinamide adenine dinucleotide phosphate - reduced ⇌ Nicotinamide adenine dinucleotide phosphate + 5,6,7,8-Tetrahydrofolate | cytosol | 1.5.1.3 | 1006003.3.peg.1317 or 1006003.3.peg.630 | -
Folylpolyglutamate Synthetase | ATP + 4 L-glutamate(1-) + 5,6,7,8-Tetrahydrofolate → pentaglutamyl folate (THF) + ADP + 3 Water + proton + hydrogenphosphate | cytosol | - | 1006003.3.peg.2622 | -
TetrahydrofolateL-glutamate gamma-ligase (ADP-forming) | ATP + L-glutamate(1-) + 5,6,7,8-Tetrahydrofolate → ADP + proton + hydrogenphosphate + Tetrahydrofolyl-[Glu](2) | cytosol | 6.3.2.17 | (g.23271.CDS.2198) and (g.23271.CDS.2198) | -
Glutamate formiminotransferase (EC 2.1.2.5) @ Glutamate formyltransferase | 5-Formiminotetrahydrofolate + L-glutamate(1-) ⇌ N-Formimidoyl-L-glutamate + proton + 5,6,7,8-Tetrahydrofolate | cytosol | - | g.23271.CDS.4568 | -
Glycine Cleavage System | Glycine + Nicotinamide adenine dinucleotide + 5,6,7,8-Tetrahydrofolate → carbon dioxide + 5,10-Methylenetetrahydrofolate + Nicotinamide adenine dinucleotide - reduced + Ammonium | cytosol | 1.4.4.2, 1.8.1.4, 2.1.2.10 | g.23271.CDS.2096 | -
methylenetetrahydrofolate reductase NADPH2 | 5-Methyltetrahydrofolate + Nicotinamide adenine dinucleotide phosphate ⇌ 2 proton + 5,10-Methylenetetrahydrofolate + Nicotinamide adenine dinucleotide phosphate - reduced | cytosol | - | g.23271.CDS.3181 | -
Methylenetetrahydrofolate Dehydrogenase (NADP) | 5,10-Methylenetetrahydrofolate + Nicotinamide adenine dinucleotide phosphate ⇌ 5,10-Methenyltetrahydrofolate + Nicotinamide adenine dinucleotide phosphate - reduced | cytosol | 1.5.1.5 | (g.23271.CDS.648) and (g.23271.CDS.648) | -
aminomethyltransferase | 5-formyltetrahydrofolate(2-) + proton ⇌ Water + 5,10-Methenyltetrahydrofolate | cytosol | - | g.23271.CDS.2096 | -
Methenyltetrahydrofolate Cyclohydrolase | Water + 5,10-Methenyltetrahydrofolate ⇌ 10-Formyltetrahydrofolate + proton | cytosol | 1.5.1.15, 3.5.4.9 | (g.23271.CDS.648) and (g.23271.CDS.648) | -
Folylpolyglutamate Synthetase (10Fthf) | 10-Formyltetrahydrofolate + ATP + 4 L-glutamate(1-) → 10-formyltetrahydrofolate-[Glu](5) + ADP + 3 Water + proton + hydrogenphosphate | cytosol | - | (g.23271.CDS.2198) and (g.23271.CDS.2198) | -
formyltetrahydrofolate deformylase | 10-Formyltetrahydrofolate + Water → Formate + proton + 5,6,7,8-Tetrahydrofolate | cytosol | 3.5.1.10 | g.23271.CDS.4488 | -
5-Methyltetrahydrofolate:NAD+ Oxidoreductase / Ec:1.5.1.20 | 5-Methyltetrahydrofolate + Nicotinamide adenine dinucleotide ⇌ 2 proton + 5,10-Methylenetetrahydrofolate + Nicotinamide adenine dinucleotide - reduced | cytosol | - | g.23271.CDS.3181 | -
dihydropteroate synthase | 4-Aminobenzoate + 6-hydroxymethyl-dihydropterin pyrophosphate → Dihydropteroate + Diphosphate | cytosol | 2.5.1.15 | 1006003.3.peg.3107 | -
dihydropteroate synthase | 2-Amino-4-hydroxy-6-hydroxymethyl-7,8-dihydropteridine diphosphate + 4-Aminobenzoate → Dihydropteroate + Diphosphate | cytosol | 2.5.1.15 | g.23271.CDS.3948 | -
alkaline phosphatase (Dihydroneopterin) | 7,8-dihydroneopterin 3-triphosphate(4-) + 3 Water → Dihydroneopterin + 2 proton + 3 hydrogenphosphate | cytosol | 3.1.3.1 | g.23271.CDS.272 | -
dihydroneopterin aldolase | Dihydroneopterin → 2-Amino-4-hydroxy-6-hydroxymethyl-7,8-dihydropteridine + glycolaldehyde | cytosol | - | g.23271.CDS.1453 | -
2-amino-4-hydroxy-6-hydroxymethyldihydropteridine diphosphokinase | 2-Amino-4-hydroxy-6-hydroxymethyl-7,8-dihydropteridine + ATP → 2-Amino-4-hydroxy-6-hydroxymethyl-7,8-dihydropteridine diphosphate + AMP + proton | cytosol | - | g.23271.CDS.1602 | -
dihydroneopterin aldolase | Dihydroneopterin → 6-hydroxymethyl dihydropterin + glycolaldehyde | cytosol | - | 1006003.3.peg.1826 | -
6-hydroxymethyl-dihydropterin pyrophosphokinase | 6-hydroxymethyl dihydropterin + ATP → 6-hydroxymethyl-dihydropterin pyrophosphate + AMP + proton | cytosol | 2.7.6.3 | 1006003.3.peg.1405 | -
Dihydroneopterin triphosphate pyrophosphatase | 7,8-dihydroneopterin 3-triphosphate(4-) + Water → Dihydroneopterin monophosphate + proton + Diphosphate | cytosol | 3.6.1.67 | g.23271.CDS.4320 | -
5-Formethyltetrahydrofolate Cyclo-Ligase | 5-formyltetrahydrofolate(2-) + ATP → ADP + 5,10-Methenyltetrahydrofolate + hydrogenphosphate | cytosol | 6.3.3.2 | g.23271.CDS.1568 | -
GTP 7, 8-8, 9-Dihydrolase | GTP + Water → Formamidopyrimidine nucleoside triphosphate | cytosol | 3.5.4.16 | g.23271.CDS.3864 | -
Formamidopyrimidine Nucleoside Triphosphate 7, 8-8, 9-Dihydrolase | Formamidopyrimidine nucleoside triphosphate + Water → 2,5-Diaminopyrimidine nucleoside triphosphate + Formate + proton | cytosol | 3.5.4.16 | g.23271.CDS.3864 | -
GTP 7, 8-8, 9-Dihydrolase | 2,5-Diaminopyrimidine nucleoside triphosphate → 2,5-Diamino-6-(5-triphosphoryl-3,4-trihydroxy-2-oxopentyl)- amino-4-oxopyrimidine | cytosol | 3.5.4.16 | g.23271.CDS.3864 | -
2-Amino-4-Hydroxy-6- (Erythro-1, 2, 3-Trihydroxypropyl) Dihydropteridine Triphosphate 7, 8-8, 9-Dihydrolase | 7,8-dihydroneopterin 3-triphosphate(4-) + Water → 2,5-Diamino-6-(5-triphosphoryl-3,4-trihydroxy-2-oxopentyl)- amino-4-oxopyrimidine | cytosol | 3.5.4.16 | g.23271.CDS.3864 | -

Subsystem: Folate metabolism